UMP biosynthesis I in an organism or community that the file does not name
Subsystem of Core_model_1_0_0_alpha (Subasree514/Flux_Simulations), a genome-scale metabolic model of an organism or community that the file does not name. It holds 5 reactions.

reaction | equation | compartment | EC | gene rule | PMID
ASPCARBTRANS-RXN:Aspartate carbamoyltransferase | L-ASPARTATE + CARBAMOYL-P → H+ + Pi + CARBAMYUL-L-ASPARTATE | plastid | 2.1.3.2 | - | -
DIHYDROOROT-RXN:Dihydroorotase | H+ + CARBAMYUL-L-ASPARTATE → DI-H-OROTATE + H2O | plastid | 3.5.2.3 | - | -
OROTATE-REDUCTASE-NADH-RXN | DI-H-OROTATE + NAD → Orotate + NADH + H+ | plastid | - | - | -
OROPRIBTRANS-RXN:Orotate phosphoribosyltransferase | PRPP + Orotate → PPi + OROTIDINE-5-PHOSPHATE | plastid | 2.4.2.10 | - | -
OROTPDECARB-RXN:Orotidine-5'-phosphate decarboxylase | H+ + OROTIDINE-5-PHOSPHATE → CARBON-DIOXIDE + UMP | plastid | 4.1.1.23 | - | -